One subsystem of Ligilactobacillus_salivarius_MAG_02_testmultiplegenomes (TheMEMOLab/SalmonMicrobialGenomeAtlas_SMGA), a genome-scale metabolic model of Ligilactobacillus salivarius: 5 reactions.

1. Cobinamide adenyltransferase, EC 2.5.1.17
   ATP + Cobinamide + H+ <=> Adenosyl cobinamide + triphosphate(5-)  (cytosol)

2. Adenosyl cobinamide kinase, EC 2.7.1.156
   Adenosyl cobinamide + ATP => Adenosyl cobinamide phosphate + ADP + H+  (cytosol)

3. Adenosyl cobinamide phosphate guanyltransferase, EC 2.7.7.62
   Adenosyl cobinamide phosphate + GTP + H+ => Adenosine-GDP-cobinamide + Diphosphate  (cytosol)

4. Adenosylcobalamin 5-phosphate synthase, EC 2.7.8.26
   Adenosine-GDP-cobinamide + N1-(alpha-D-ribosyl)-5,6-dimethylbenzimidazole => Adenosylcobalamin + GMP + H+  (cytosol)

5. alpha-ribazole 5-phosphate phosphatase, EC 3.1.3.73
   N1-(5-Phospho-alpha-D-ribosyl)-5,6-dimethylbenzimidazole + H2O => phosphate + N1-(alpha-D-ribosyl)-5,6-dimethylbenzimidazole  (cytosol)

Subsystem: Vitamin B12 metabolism